Pathway: Sulfur cycle - Hydrocurvibacter mobilis
KEGG pathway hmz01320
Organism: Hydrocurvibacter mobilis (Prokaryotes > Bacteria > Campylobacterota > Hydrocurvibacte)
Projected from a reference pathway through KEGG orthologs, so not all of it need apply to this organism.
Only part of this genome's gene assignments is listed here.
Class: Pathway map

Reactions:
Thiosulfate => Sulfate. Thiosulfate + 5 H2O + 8 Ferricytochrome c <=> 2 Sulfate + 8 Ferrocytochrome c + 10 H+ (R10151). Catalysed by L-cysteine S-thiosulfotransferase: soxA (WCX87_09995); S-sulfosulfanyl-L-cysteine sulfohydrolase: soxB (WCX87_10000); sulfane dehydrogenase subunit SoxC: soxC (WCX87_10740); sulfur-oxidizing protein SoxZ: soxZ (WCX87_09990), soxZ (WCX87_10755).
Hydrogen sulfide => L-Cysteine. O-Acetyl-L-serine + Hydrogen sulfide <=> L-Cysteine + Acetate (R00897, EC 2.5.1.47). Catalysed by cysteine synthase: cysK (WCX87_09430).

Modules complete in this genome:
Cysteine biosynthesis, serine => cysteine (M00021)
